meh2_transposed_filled_constrained (YahyaFarooqi/AntiGEM): Nucleotide Salvage Pathway
Organism: Bacillus subtilis subsp. subtilis str. 168
23 reactions and 18 genes.
The model file names no subsystems; reactions are grouped by the subsystem or pathway that their identifiers have in BiGG, VMH, KEGG or MetaCyc, so a group may be only a fragment of its pathway.

reaction | equation | compartment | EC | gene rule | PMID
ADK1: Adenylate kinase | AMP + ATP -> 2 ADP | cytosol | 2.7.4.3 | adk [BSU01370] | -
CYTDK1: ATP:cytidine 5'-phosphotransferase | ATP + Cytidine -> ADP + CMP + H+ | cytosol | 2.7.1.48, 2.7.1.213 | udk [BSU27330] | -
CYTK1: Cytidylate kinase (CMP) | ATP + CMP -> ADP + CDP | cytosol | 2.7.4.25, 2.7.4.14 | cmk [BSU22890] | -
NDPK3: Nucleoside-diphosphate kinase (ATP:CDP) | ATP + CDP -> ADP + CTP | cytosol | 2.7.4.6 | ndk [BSU22730] | -
RNDR3: Ribonucleoside-diphosphate reductase (CDP) | CDP + Reduced thioredoxin -> DCDP + H2O + Oxidized thioredoxin | cytosol | 1.17.4.1 | nrdE [BSU17380] and nrdF [BSU17390] and nrdI [BSU17370] | -
NDPK7: Nucleoside-diphosphate kinase (ATP:dCDP) | ATP + DCDP -> ADP + DCTP | cytosol | 2.7.4.6 | ndk [BSU22730] | -
DGK1: Deoxyguanylate kinase (dGMP:ATP) | ATP + DGMP -> ADP + DGDP | cytosol | 2.7.4.13, 2.7.4.12, 2.7.4.8 | gmk [BSU15680] | -
NDPK5: Nucleoside-diphosphate kinase (ATP:dGDP) | ATP + DGDP -> ADP + DGTP | cytosol | 2.7.4.6 | ndk [BSU22730] | -
GK1: Guanylate kinase (GMP:ATP) | ATP + GMP -> ADP + GDP | cytosol | 2.7.4.8 | gmk [BSU15680] | -
GUAPRT: Guanine phosphoribosyltransferase | GMP + Diphosphate -> Guanine + 5-Phospho-alpha-D-ribose 1-diphosphate | cytosol | 2.4.2.8, 2.4.2.7, 2.4.2.22 | hprT [BSU00680] | -
PUNP4: Purine-nucleoside phosphorylase (Deoxyguanosine) | 2-Deoxy-D-ribose 1-phosphate + Guanine -> Deoxyguanosine + Phosphate | cytosol | 2.4.2.1, 2.4.2.4 | deoD [BSU19630] or pupG [BSU23490] | -
NDPK1: Nucleoside-diphosphate kinase (ATP:GDP) | ATP + GDP -> ADP + GTP | cytosol | 2.7.4.6 | ndk [BSU22730] | -
NDPK2: Nucleoside-diphosphate kinase (ATP:UDP) | ATP + UDP -> ADP + UTP | cytosol | 2.7.4.6 | ndk [BSU22730] | -
NNATr: Nicotinate-nucleotide adenylyltransferase | ATP + H+ + Nicotinate D-ribonucleotide -> Deamino-NAD+ + Diphosphate | cytosol | 2.7.7.18, 2.7.7.1 | nadD [BSU25640] | -
RNDR4: Ribonucleoside-diphosphate reductase (UDP) | Reduced thioredoxin + UDP -> DUDP + H2O + Oxidized thioredoxin | cytosol | 1.17.4.1 | nrdE [BSU17380] and nrdF [BSU17390] and nrdI [BSU17370] | -
TMDS: Thymidylate synthase | DUMP + 5,10-Methylenetetrahydrofolate -> 7,8-Dihydrofolate + DTMP | cytosol | 2.1.1.45 | thyA [BSU17680] or thyB [BSU21820] | -
DTMPK: DTMP kinase | ATP + DTMP -> ADP + DTDP | cytosol | 2.7.4.13, 2.7.4.12, 2.7.4.9 | tmk [BSU00280] | -
NDPK4: Nucleoside-diphosphate kinase (ATP:dTDP) | ATP + DTDP -> ADP + DTTP | cytosol | 2.7.4.6 | ndk [BSU22730] | -
NTD5: 5'-nucleotidase (dTMP) | DTMP + H2O -> Phosphate + Thymidine | cytosol | 3.1.3.35, 3.1.3.89, 3.1.3.5 | yfkN [BSU07840] | -
TMDPP: Thymidine phosphorylase | Phosphate + Thymidine -> 2-Deoxy-D-ribose 1-phosphate + Thymine | cytosol | 2.4.2.4, 2.4.2.2 | pdp [BSU39400] | -
UMPK: UMP kinase | ATP + UMP -> ADP + UDP | cytosol | 2.7.4.4, 2.7.4.22, 2.7.4.14 | cmk [BSU22890] or pyrH [BSU16510] | -
RNDR1: Ribonucleoside-diphosphate reductase (ADP) | ADP + Reduced thioredoxin -> DADP + H2O + Oxidized thioredoxin | cytosol | 1.17.4.1 | nrdE [BSU17380] and nrdF [BSU17390] and nrdI [BSU17370] | -
NDPK8: Nucleoside-diphosphate kinase (ATP:dADP) | ATP + DADP -> ADP + DATP | cytosol | 2.7.4.6 | ndk [BSU22730] | -

Genes: adk, udk, cmk, gmk, tmk, hprT, ndk, nadD, nrdE, nrdF, nrdI, pdp, thyA, thyB, yfkN, pyrH, deoD, pupG